One subsystem of AGORA2 Escherichia coli KTE115, a genome-scale metabolic model of Escherichia coli KTE115, version 2.01: 9 reactions and 10 genes.

1. (S)-3-Hydroxybutanoyl-coa[c] 3-epimerase, EC 5.1.2.3
   (S)-3-hydroxybutanoyl-CoA(4-) <-> (R)-3-hydroxybutanoyl-CoA(4-)  (cytosol)
   Genes: (A1Y1_RS03825 or A1Y1_RS11390) or (A1Y1_RS03825 or A1Y1_RS11390)

2. Acetyl-CoA:acetoacetyl-CoA transferase, reversible, EC 2.8.3.8
   Acetoacetyl-CoA + Acetate <-> Acetoacetate + Acetyl-CoA  (cytosol)
   Genes: (A1Y1_RS14835 or A1Y1_RS11960) and (A1Y1_RS14835 or A1Y1_RS11965)

3. (R)-3-Hydroxybutanoate:NAD+ oxidoreductase, EC 1.1.1.30
   (R)-3-hydroxybutyrate + Nicotinamide adenine dinucleotide <-> Acetoacetate + proton + Nicotinamide adenine dinucleotide - reduced  (cytosol)
   Genes: A1Y1_RS09710

4. Acetyl-CoA:butyrate-CoA transferase, reversible, EC 2.8.3.8
   Acetate + Butanoyl-CoA <-> Acetyl-CoA + Butyrate  (cytosol)
   Genes: (A1Y1_RS11960 or A1Y1_RS14835) and (A1Y1_RS14835 or A1Y1_RS11965)

5. glutaryl-CoA dehydrogenase, EC 1.3.8.6
   Flavin adenine dinucleotide oxidized + glutaryl-CoA(5-) + proton -> crotonoyl-CoA(4-) + Carbon dioxide + Flavin adenine dinucleotide reduced  (cytosol)

6. acyl-CoA dehydrogenase (butanoyl-CoA), EC 1.3.8.1
   crotonoyl-CoA(4-) + proton + Nicotinamide adenine dinucleotide - reduced <-> Butanoyl-CoA + Nicotinamide adenine dinucleotide  (cytosol)
   Genes: A1Y1_RS22775

7. malate decarboxylating oxidoreductase (decarboxylating), EC 1.1.1.83
   D-Malate + Nicotinamide adenine dinucleotide -> Carbon dioxide + Nicotinamide adenine dinucleotide - reduced + Pyruvate  (cytosol)
   Genes: A1Y1_RS14320 and A1Y1_RS14320

8. succinate-semialdehyde dehydrogenase (NAD), reversible, EC 1.2.1.16, 1.2.1.24
   Water + Nicotinamide adenine dinucleotide + Succinic semialdehyde <-> 2 proton + Nicotinamide adenine dinucleotide - reduced + Succinate  (cytosol)
   Genes: A1Y1_RS15795

9. succinate-semialdehyde dehydrogenase (NADP), reversible, EC 1.2.1.16
   Water + Nicotinamide adenine dinucleotide phosphate + Succinic semialdehyde <-> 2 proton + Nicotinamide adenine dinucleotide phosphate - reduced + Succinate  (cytosol)
   Genes: A1Y1_RS10095

Genes: A1Y1_RS03825, A1Y1_RS11390, A1Y1_RS14835, A1Y1_RS11960, A1Y1_RS11965, A1Y1_RS22775, A1Y1_RS09710, A1Y1_RS14320, A1Y1_RS15795, A1Y1_RS10095

Subsystem: Butanoate metabolism